NT5020 (franciscozorrilla/melanie_screen_GEMs): Butanoate metabolism
Organism: an organism or community that the file does not name
3 reactions and 3 genes.
The model file names no subsystems; reactions are grouped by the subsystem or pathway that their identifiers have in BiGG, VMH, KEGG or MetaCyc, so a group may be only a fragment of its pathway.

1. Butyrate kinase (BUTKr), EC 2.7.2.7
   ATP + Butyrate (n-C4:0) → ADP + Butanoyl phosphate  (cytosol)
   Genes: NC_014370_1_759

2. Phosphate butyryltransferase (PBUTT), EC 2.3.1.19
   Butanoyl-CoA + Phosphate ⇌ CoA + Butanoyl phosphate  (cytosol)
   Genes: NC_014370_1_760

3. HCO3 equilibration reaction (HCO3E), EC 4.2.1.1
   CO2 + H2O ⇌ H+ + Bicarbonate  (cytosol)
   Genes: NC_014371_1_213 (can also be spontaneous)

Genes: NC_014370_1_759, NC_014371_1_213, NC_014370_1_760